A KEGG organism pathway
Organism: Listeria monocytogenes M7 (serotype 4a) (Prokaryotes > Bacteria > Bacilli > Listeria)
Derived from the reference map by orthology, which does not show that the pathway is active here.

Reactions
* L-Selenocysteine => L-Alanine + Hydrogen selenide. L-Selenocysteine + Reduced acceptor <=> Hydrogen selenide + L-Alanine + Acceptor (R03599, EC 4.4.1.16). Catalysed by cysteine desulfurase / selenocysteine lyase: sufS (LMM7_2453).
* L-Selenocysteine => L-Selenocystathionine. O-Phosphorylhomoserine + L-Selenocysteine <=> L-Selenocystathionine + Orthophosphate (R04944, EC 2.5.1.48). Catalysed by cystathionine gamma-synthase: metB (LMM7_1769).
* L-Selenocystathionine => Selenohomocysteine. L-Selenocystathionine + H2O <=> Selenohomocysteine + Ammonia + Pyruvate (R04941, EC 4.4.1.13). Catalysed by cysteine-S-conjugate beta-lyase: metC (LMM7_1768); cysteine-S-conjugate beta-lyase: malY (LMM7_2414).
* Selenohomocysteine => L-Selenomethionine. Selenohomocysteine + 5-Methyltetrahydropteroyltri-L-glutamate <=> L-Selenomethionine + Tetrahydropteroyltri-L-glutamate (R09365, EC 2.1.1.13, 2.1.1.14). Catalysed by 5-methyltetrahydropteroyltriglutamate--homocysteine methyltransferase: metE (LMM7_1770); methionine synthase / methylenetetrahydrofolate reductase (NADH): mmuM (LMM7_1767).
* L-Selenomethionine => Selenomethionyl-tRNA(Met). ATP + L-Selenomethionine + tRNA(Met) <=> AMP + Diphosphate + Selenomethionyl-tRNA(Met) (R04773, EC 6.1.1.10). Catalysed by methionyl-tRNA synthetase: metS (LMM7_0198).
* L-Selenocysteine => L-Selenocystathionine. O-Succinyl-L-homoserine + L-Selenocysteine <=> L-Selenocystathionine + Succinate (R04946, EC 2.5.1.48). Catalysed by cystathionine gamma-synthase: metB.
* Selenite => Hydrogen selenide. Hydrogen selenide + 3 NADP+ + 3 H2O <=> Selenite + 3 NADPH + 5 H+ (R03596, EC 1.8.1.9). Catalysed by thioredoxin reductase (NADPH): trxB (LMM7_2520).
* Methylselenic acid => Methaneselenol. 2 NADPH + 2 H+ + Methylselenic acid <=> 2 NADP+ + 2 H2O + Methaneselenol (R09372, EC 1.8.1.9). Catalysed by thioredoxin reductase (NADPH): trxB.

Name of this pathway: Selenocompound metabolism - Listeria monocytogenes M7 (serotype 4a)
KEGG pathway lmq00450
Class: Metabolism > Metabolism of other amino acids
